# Biosynthesis of various antibiotics - Actinoplanes sp. NBRC 14428
KEGG pathway actr00998
Organism: Actinoplanes sp. NBRC 14428 (Prokaryotes > Bacteria > Actinomycetota > Actinoplanes)
The steps and any description are KEGG's general ones. This genome's genes are matched to them by orthology.
Class: Metabolism > Biosynthesis of other secondary metabolites

[Reactions]
- Anthraniloyl-CoA => 2-Methylquinolin-4-ol. Anthraniloyl-CoA + 2 Malonyl-CoA <=> 2-Methylquinolin-4-ol + 3 CO2 + 3 CoA (R12049, EC 2.3.1.-). Catalysed by acyl carrier protein: acpP_1 (Asp14428_15110), acpP_3 (Asp14428_27770), acpP_4 (Asp14428_54300).
- O-Phospho-L-serine => N-[(2S)-2-Amino-2-carboxyethyl]-L-glutamate. O-Phospho-L-serine + L-Glutamate <=> N-[(2S)-2-Amino-2-carboxyethyl]-L-glutamate + Orthophosphate (R11705, EC 2.5.1.140). Catalysed by N-(2-amino-2-carboxyethyl)-L-glutamate synthase: cysM (Asp14428_74760).
